Pathway: Biosynthesis of secondary metabolites - Martelella lutilitoris (part 2 of 2)
KEGG pathway mlut01110
Organism: Martelella lutilitoris (Prokaryotes > Bacteria > Alphaproteobacteria > Martelella)
Genes are placed on KEGG's reference pathway by orthology. The organism may not use every step.

Further reactions:
- Acetyl-CoA <=> Malonyl-CoA. ATP + Acetyl-CoA + HCO3- <=> ADP + Orthophosphate + Malonyl-CoA (R00742, EC 6.4.1.2). Catalysed by acetyl-CoA carboxylase, biotin carboxylase subunit: accC (JET14_06605); acetyl-CoA carboxylase carboxyl transferase subunit alpha: JET14_02605; acetyl-CoA carboxylase carboxyl transferase subunit beta: JET14_00155; acetyl-CoA carboxylase biotin carboxyl carrier protein: JET14_06610.
- Acetaldehyde <=> Acetate. Acetaldehyde + NAD+ + H2O <=> Acetate + NADH + H+ (R00710, EC 1.2.1.3). Catalysed by aldehyde dehydrogenase (NAD+): JET14_04380, JET14_08105, JET14_16085.
- Acetate <=> Acetyl-CoA. ATP + Acetate + CoA <=> AMP + Diphosphate + Acetyl-CoA (R00235, EC 6.2.1.1). Catalysed by acetyl-CoA synthetase: acs (JET14_00455).
- cis-beta-D-Glucosyl-2-hydroxycinnamate <=> cis-2-Hydroxycinnamate. cis-beta-D-Glucosyl-2-hydroxycinnamate + H2O <=> cis-2-Hydroxycinnamate + D-Glucose (R04998, EC 3.2.1.21). Catalysed by beta-glucosidase: JET14_19685; beta-glucosidase: JET14_19060.
- Acetaldehyde <=> Acetate. Acetaldehyde + NADP+ + H2O <=> Acetate + NADPH + H+ (R00711, EC 1.2.1.-). Catalysed by aldehyde dehydrogenase: JET14_09210.
- Malonyl-CoA <=> Dodecanoyl-[acyl-carrier protein]. Malonyl-CoA + Acetyl-CoA <=> Dodecanoyl-[acyl-carrier protein] (R11671). Catalysed by 3-oxoacyl-[acyl-carrier protein] reductase: JET14_03030, fabG (JET14_09085), JET14_12730, JET14_17140, JET14_18575, JET14_18815, JET14_20065; enoyl-[acyl-carrier protein] reductase I: fabI (JET14_02220), fabI (JET14_06320); [acyl-carrier-protein] S-malonyltransferase: fabD.
- L-Aspartate <=> Oxaloacetate. L-Aspartate + 2-Oxoglutarate <=> Oxaloacetate + L-Glutamate (R00355, EC 2.6.1.1). Catalysed by aspartate aminotransferase: JET14_05690.
- Oxaloacetate <=> Phosphoenolpyruvate. ATP + Oxaloacetate <=> ADP + Phosphoenolpyruvate + CO2 (R00341, EC 4.1.1.49). Catalysed by phosphoenolpyruvate carboxykinase (ATP): JET14_20480.
- Phosphoenolpyruvate + Glycerone <=> Pyruvate + Glycerone phosphate (R01012, EC 2.7.1.121). Catalysed by phosphoenolpyruvate---glycerone phosphotransferase subunit DhaK: dhaK (JET14_19395).
- Pyruvate <=> Phosphoenolpyruvate. ATP + Pyruvate <=> ADP + Phosphoenolpyruvate (R00200, EC 2.7.1.40). Catalysed by pyruvate kinase: JET14_01535, pyk (JET14_16385).
- Pyruvate <=> Acetyl-CoA. Pyruvate + CoA + NAD+ <=> Acetyl-CoA + CO2 + NADH + H+ (R00209, EC 1.2.1.104). Catalysed by pyruvate dehydrogenase E1 component subunit alpha: pdhA (JET14_09430); pyruvate dehydrogenase E1 component subunit beta: JET14_09435; dihydrolipoyl dehydrogenase: JET14_05205, lpdA; pyruvate dehydrogenase E2 component (dihydrolipoyllysine-residue acetyltransferase): JET14_09440.
- 4-Coumarate <=> 4-Hydroxystyrene. 4-Coumarate <=> 4-Hydroxystyrene + CO2 (R02952, EC 4.1.1.102). Catalysed by flavin prenyltransferase: JET14_04625.
- L-Tyrosine <=> 3-(4-Hydroxyphenyl)pyruvate. L-Tyrosine + 2-Oxoglutarate <=> 3-(4-Hydroxyphenyl)pyruvate + L-Glutamate (R00734, EC 2.6.1.1, 2.6.1.9). Catalysed by aspartate aminotransferase: JET14_05690; histidinol-phosphate aminotransferase: JET14_02500, JET14_12705.
- Dimethylallyl diphosphate <=> tRNA containing 6-isopentenyladenosine. Dimethylallyl diphosphate + tRNA adenine <=> Diphosphate + tRNA containing 6-isopentenyladenosine (R01122, EC 2.5.1.75). Catalysed by tRNA dimethylallyltransferase: miaA (JET14_11170).
- Dimethylallyl diphosphate <=> 1-Hydroxy-2-methyl-2-butenyl 4-diphosphate. Dimethylallyl diphosphate + 2 Oxidized ferredoxin + H2O <=> 1-Hydroxy-2-methyl-2-butenyl 4-diphosphate + 2 Reduced ferredoxin + 2 H+ (R08210, EC 1.17.7.4). Catalysed by 4-hydroxy-3-methylbut-2-en-1-yl diphosphate reductase: ispH.
- Menaquinone <=> Menaquinol. Menaquinone + H+ + NADH <=> Menaquinol + NAD+ (R02964, EC 1.6.5.2). Catalysed by NAD(P)H dehydrogenase (quinone): JET14_18455; NAD(P)H dehydrogenase (quinone): wrbA (JET14_13950); NAD(P)H dehydrogenase (quinone): JET14_10055.
- Phylloquinol <=> Phylloquinone. Phylloquinone + NADH + H+ <=> Phylloquinol + NAD+ (R03816, EC 1.6.5.2). Catalysed by NAD(P)H dehydrogenase (quinone): JET14_18455; NAD(P)H dehydrogenase (quinone): wrbA; NAD(P)H dehydrogenase (quinone): JET14_10055.
- Diacetyl <=> (S)-Acetoin. Diacetyl + NADH + H+ <=> (S)-Acetoin + NAD+ (R09078, EC 1.1.1.304). Catalysed by meso-butanediol dehydrogenase / (S,S)-butanediol dehydrogenase / diacetyl reductase: JET14_03100, JET14_03525, JET14_17425.
- 2-Oxoglutarate <=> Succinyl-CoA. 2-Oxoglutarate + CoA + NAD+ <=> Succinyl-CoA + CO2 + NADH + H+ (R08549, EC 1.2.1.105). Catalysed by 2-oxoglutarate dehydrogenase E1 component: JET14_05185; dihydrolipoyl dehydrogenase: JET14_05205, lpdA; 2-oxoglutarate dehydrogenase E2 component (dihydrolipoamide succinyltransferase): odhB (JET14_05190).
- L-Glutamate <=> 2-Oxoglutarate. 2 L-Glutamate + NADP+ <=> L-Glutamine + 2-Oxoglutarate + NADPH + H+ (R00114, EC 1.4.1.13). Catalysed by glutamate synthase (NADPH) large chain: gltB (JET14_04010); glutamate synthase (NADPH) small chain: JET14_04015.
- L-Glutamate <=> L-Glutamyl 5-phosphate. ATP + L-Glutamate <=> ADP + L-Glutamyl 5-phosphate (R00239, EC 2.7.2.11). Catalysed by glutamate 5-kinase: JET14_18030.
- L-Glutamate <=> N-Acetyl-L-glutamate. Acetyl-CoA + L-Glutamate <=> CoA + N-Acetyl-L-glutamate (R00259, EC 2.3.1.1). Catalysed by glutamate N-acetyltransferase / amino-acid N-acetyltransferase: argJ (JET14_19625).
- N-Acetyl-L-glutamate <=> N-Acetyl-L-glutamate 5-phosphate. ATP + N-Acetyl-L-glutamate <=> ADP + N-Acetyl-L-glutamate 5-phosphate (R02649, EC 2.7.2.8). Catalysed by acetylglutamate kinase: argB (JET14_13655).
- L-Glutamate + L-Aspartate 4-semialdehyde <=> 2-Oxoglutarate + L-2,4-Diaminobutanoate (R06977, EC 2.6.1.76). Catalysed by diaminobutyrate-2-oxoglutarate transaminase: ectB (JET14_19870).
- Uroporphyrinogen I <=> Coproporphyrinogen I. Uroporphyrinogen I <=> Coproporphyrinogen I + 4 CO2 (R04972, EC 4.1.1.37). Catalysed by uroporphyrinogen decarboxylase: JET14_00235.
- Heme <=> Heme O. Heme + H2O + trans,trans-Farnesyl diphosphate <=> Heme O + Diphosphate (R07411, EC 2.5.1.141). Catalysed by heme o synthase: JET14_06360.
- Heme O <=> Heme A. Heme O + H2O + 2 Acceptor <=> Heme A + 2 Reduced acceptor (R07412, EC 1.17.99.9). Catalysed by heme a synthase: JET14_09170.
- Heme <=> Biliverdin-IX-delta. Heme + 3 Reduced acceptor + 3 Oxygen <=> Biliverdin-IX-delta + CO + Fe2+ + 3 Acceptor + 3 H2O (R11816, EC 1.14.99.58). Catalysed by heme oxygenase (biliverdin-IX-beta and delta-forming): JET14_04985.
- 3-Phospho-D-glycerate <=> 3-Phospho-D-glyceroyl phosphate. ATP + 3-Phospho-D-glycerate <=> ADP + 3-Phospho-D-glyceroyl phosphate (R01512, EC 2.7.2.3). Catalysed by phosphoglycerate kinase: JET14_14560.
- 3-Phospho-D-glycerate <=> 3-Phosphonooxypyruvate. 3-Phospho-D-glycerate + NAD+ <=> 3-Phosphonooxypyruvate + NADH + H+ (R01513, EC 1.1.1.95). Catalysed by D-3-phosphoglycerate dehydrogenase / 2-oxoglutarate reductase: JET14_06550.
- L-Serine <=> Pyruvate. L-Serine <=> Pyruvate + Ammonia (R00220, EC 4.3.1.17, 4.3.1.19). Catalysed by L-serine dehydratase: JET14_12655; threonine dehydratase: ilvA (JET14_07355).
- L-Serine <=> O-Phospho-L-serine. O-Phospho-L-serine + H2O <=> L-Serine + Orthophosphate (R00582, EC 3.1.3.3). Catalysed by phosphoserine phosphatase: serB (JET14_11175).
- O-Phospho-L-serine <=> 3-Phosphonooxypyruvate. O-Phospho-L-serine + 2-Oxoglutarate <=> 3-Phosphonooxypyruvate + L-Glutamate (R04173, EC 2.6.1.52). Catalysed by phosphoserine aminotransferase: JET14_06545.
- L-Cystathionine <=> L-Homocysteine. L-Cystathionine + H2O <=> L-Homocysteine + Ammonia + Pyruvate (R01286, EC 4.4.1.13). Catalysed by cysteine-S-conjugate beta-lyase: JET14_00760, JET14_12625.
- L-Homocysteine <=> L-Methionine. 5-Methyltetrahydrofolate + L-Homocysteine <=> Tetrahydrofolate + L-Methionine (R00946, EC 2.1.1.13). Catalysed by 5-methyltetrahydrofolate--homocysteine methyltransferase: metH (JET14_09190).
- 2-(2'-Methylthio)ethylmalic acid <=> 3-(2'-Methylthio)ethylmalic acid (R08620, EC 4.2.1.170). Catalysed by 3-isopropylmalate/(R)-2-methylmalate dehydratase large subunit: leuC.
- 2-Oxo-5-methylthiopentanoic acid <=> Homomethionine. 2-Oxo-5-methylthiopentanoic acid + L-Amino acid <=> Homomethionine + 2-Oxo acid (R08622, EC 2.6.1.-). Catalysed by branched-chain amino acid aminotransferase: JET14_14640, JET14_15415.
- L-Homocysteine <=> L-Methionine. 5-Methyltetrahydropteroyltri-L-glutamate + L-Homocysteine <=> Tetrahydropteroyltri-L-glutamate + L-Methionine (R04405, EC 2.1.1.14). Catalysed by 5-methyltetrahydropteroyltriglutamate--homocysteine methyltransferase: JET14_00845.
- D-Glycerate <=> 2-Phospho-D-glycerate. D-Glycerate + ATP <=> 2-Phospho-D-glycerate + ADP (R08572, EC 2.7.1.165). Catalysed by glycerate 2-kinase: JET14_04555.
- 2-Phospho-D-glycerate <=> Phosphoenolpyruvate. 2-Phospho-D-glycerate <=> Phosphoenolpyruvate + H2O (R00658, EC 4.2.1.11). Catalysed by enolase 1/2/3: eno (JET14_09855).
- 2-Phospho-D-glycerate <=> 3-Phospho-D-glycerate (R01518, EC 5.4.2.11). Catalysed by 2,3-bisphosphoglycerate-dependent phosphoglycerate mutase: JET14_01255.
- Ammonia <=> L-Glutamine. L-Glutamine + H2O <=> L-Glutamate + Ammonia (R00256, EC 3.5.1.2, 6.3.5.5). Catalysed by glutaminase: JET14_07310; carbamoyl-phosphate synthase large subunit: carB; carbamoyl-phosphate synthase small subunit: carA; phosphoribosylformylglycinamidine synthase subunit PurQ / glutaminase: purQ (JET14_09920).
- L-Proline <=> (S)-1-Pyrroline-5-carboxylate. L-Proline + NAD+ <=> (S)-1-Pyrroline-5-carboxylate + NADH + H+ (R01248, EC 1.5.1.2). Catalysed by pyrroline-5-carboxylate reductase: JET14_00490, JET14_16465.
- L-Proline <=> (S)-1-Pyrroline-5-carboxylate. L-Proline + NADP+ <=> (S)-1-Pyrroline-5-carboxylate + NADPH + H+ (R01251, EC 1.5.1.2). Catalysed by pyrroline-5-carboxylate reductase: JET14_00490, JET14_16465.
- L-Proline <=> (S)-1-Pyrroline-5-carboxylate. L-Proline + Quinone <=> (S)-1-Pyrroline-5-carboxylate + Hydroquinone (R01253, EC 1.5.5.2). Catalysed by RHH-type transcriptional regulator, proline utilization regulon repressor / proline dehydrogenase / delta 1-pyrroline-5-carboxylate dehydrogenase: putA (JET14_05540).
- ATP + Glycerol <=> ADP + sn-Glycerol 3-phosphate (R00847, EC 2.7.1.30). Catalysed by glycerol kinase: glpK (JET14_04730).
- Links Glycerol and Glycerone. Glycerol + NAD+ <=> Glycerone + NADH + H+ (R01034, EC 1.1.1.6). Catalysed by glycerol dehydrogenase: JET14_01505, JET14_16235.
- Links D-Glyceraldehyde and D-Glycerate. D-Glyceraldehyde + NAD+ + H2O <=> D-Glycerate + NADH + H+ (R01752, EC 1.2.1.3). Catalysed by aldehyde dehydrogenase (NAD+): JET14_04380, JET14_08105, JET14_16085.
- CDP-diacylglycerol <=> Phosphatidylserine. CDP-diacylglycerol + L-Serine <=> CMP + Phosphatidylserine (R01800, EC 2.7.8.8). Catalysed by CDP-diacylglycerol---serine O-phosphatidyltransferase: pssA (JET14_10725).
- Phosphatidylserine <=> Phosphatidylethanolamine. Phosphatidylserine <=> Phosphatidylethanolamine + CO2 (R02055, EC 4.1.1.65). Catalysed by phosphatidylserine decarboxylase: JET14_10720.
- Phosphatidate <=> CDP-diacylglycerol. CTP + Phosphatidate <=> Diphosphate + CDP-diacylglycerol (R01799, EC 2.7.7.41). Catalysed by phosphatidate cytidylyltransferase: JET14_11320.
- CDP-diacylglycerol <=> Phosphatidylcholine. CDP-diacylglycerol + Choline <=> CMP + Phosphatidylcholine (R05794, EC 2.7.8.24). Catalysed by phosphatidylcholine synthase: JET14_09690.
- Phosphatidate <=> 1-Acyl-sn-glycerol 3-phosphate. Phosphatidate + CoA <=> 1-Acyl-sn-glycerol 3-phosphate + Acyl-CoA (R02241, EC 2.3.1.51). Catalysed by 1-acyl-sn-glycerol-3-phosphate acyltransferase: JET14_02480.
- 1,2-Diacyl-sn-glycerol <=> Phosphatidate. ATP + 1,2-Diacyl-sn-glycerol <=> ADP + Phosphatidate (R02240, EC 2.7.1.107). Catalysed by diacylglycerol kinase (ATP): JET14_12570.
- ADP <=> ATP. ATP + NDP <=> ADP + Nucleoside triphosphate (R00331, EC 2.7.4.6). Catalysed by nucleoside-diphosphate kinase: ndk (JET14_09320).
- L-Glutamate 5-semialdehyde <=> L-Glutamyl 5-phosphate. L-Glutamate 5-semialdehyde + Orthophosphate + NADP+ <=> L-Glutamyl 5-phosphate + NADPH + H+ (R03313, EC 1.2.1.41). Catalysed by glutamate-5-semialdehyde dehydrogenase: JET14_18035.
- N-Acetyl-L-glutamate 5-semialdehyde <=> N-Acetyl-L-glutamate 5-phosphate. N-Acetyl-L-glutamate 5-semialdehyde + Orthophosphate + NADP+ <=> N-Acetyl-L-glutamate 5-phosphate + NADPH + H+ (R03443, EC 1.2.1.38). Catalysed by N-acetyl-gamma-glutamyl-phosphate reductase: argC (JET14_09180).
- L-Ornithine <=> Putrescine. L-Ornithine <=> Putrescine + CO2 (R00670, EC 4.1.1.17). Catalysed by ornithine decarboxylase: JET14_16865.
- L-Ornithine <=> L-Proline. L-Ornithine <=> L-Proline + Ammonia (R00671, EC 4.3.1.12). Catalysed by ornithine cyclodeaminase: JET14_20795.
- sn-Glycerol 3-phosphate <=> Glycerone phosphate. sn-Glycerol 3-phosphate + NAD+ <=> Glycerone phosphate + NADH + H+ (R00842, EC 1.1.1.94). Catalysed by glycerol-3-phosphate dehydrogenase (NAD(P)+): JET14_05115.
- sn-Glycerol 3-phosphate <=> Glycerone phosphate. sn-Glycerol 3-phosphate + NADP+ <=> Glycerone phosphate + NADPH + H+ (R00844, EC 1.1.1.94). Catalysed by glycerol-3-phosphate dehydrogenase (NAD(P)+): JET14_05115.
- sn-Glycerol 3-phosphate <=> Glycerone phosphate. sn-Glycerol 3-phosphate + FAD <=> Glycerone phosphate + FADH2 (R00848, EC 1.1.5.3). Catalysed by glycerol-3-phosphate dehydrogenase: glpD (JET14_04735).
- sn-Glycerol 3-phosphate <=> 1-Acyl-sn-glycerol 3-phosphate. Acyl phosphate + sn-Glycerol 3-phosphate <=> 1-Acyl-sn-glycerol 3-phosphate + Orthophosphate (R12241, EC 2.3.1.275). Catalysed by acyl phosphate:glycerol-3-phosphate acyltransferase: plsY (JET14_14950).
- D-Ribulose 5-phosphate <=> D-Xylulose 5-phosphate (R01529, EC 5.1.3.1). Catalysed by ribulose-phosphate 3-epimerase: JET14_12435.
- 2-Polyprenyl-6-methoxyphenol <=> 2-Polyprenyl-6-methoxy-1,4-benzoquinone. 2-Polyprenyl-6-methoxyphenol + Oxygen <=> 2-Polyprenyl-6-methoxy-1,4-benzoquinone + H2O (R08773, EC 1.14.13.-). Catalysed by 2-octaprenyl-6-methoxyphenol hydroxylase: JET14_04385, JET14_09685.
- 2-Polyprenyl-6-methoxy-1,4-benzoquinone <=> 2-Polyprenyl-3-methyl-6-methoxy-1,4-benzoquinone. 2-Polyprenyl-6-methoxy-1,4-benzoquinone + S-Adenosyl-L-methionine <=> 2-Polyprenyl-3-methyl-6-methoxy-1,4-benzoquinone + S-Adenosyl-L-homocysteine (R08774). Catalysed by demethylmenaquinone methyltransferase / 2-methoxy-6-polyprenyl-1,4-benzoquinol methylase: ubiE.
- D-Fructose 1,6-bisphosphate <=> Glycerone phosphate + D-Glyceraldehyde 3-phosphate (R01068, EC 4.1.2.13). Catalysed by fructose-bisphosphate aldolase, class II: JET14_05380.
- D-Glyceraldehyde 3-phosphate <=> Glycerone phosphate (R01015, EC 5.3.1.1). Catalysed by triosephosphate isomerase (TIM): JET14_12470.
- D-Glyceraldehyde 3-phosphate <=> 3-Phospho-D-glyceroyl phosphate. D-Glyceraldehyde 3-phosphate + Orthophosphate + NAD+ <=> 3-Phospho-D-glyceroyl phosphate + NADH + H+ (R01061, EC 1.2.1.12). Catalysed by glyceraldehyde 3-phosphate dehydrogenase (phosphorylating): gap (JET14_16310).
- D-Glyceraldehyde 3-phosphate + D-Fructose 6-phosphate <=> D-Erythrose 4-phosphate + D-Xylulose 5-phosphate. D-Fructose 6-phosphate + D-Glyceraldehyde 3-phosphate <=> D-Erythrose 4-phosphate + D-Xylulose 5-phosphate (R01067, EC 2.2.1.1). Catalysed by transketolase: tkt (JET14_08015), tkt (JET14_16305), JET14_17600, JET14_17605.
- D-Glyceraldehyde 3-phosphate + Sedoheptulose 7-phosphate <=> D-Xylulose 5-phosphate + D-Ribose 5-phosphate. Sedoheptulose 7-phosphate + D-Glyceraldehyde 3-phosphate <=> D-Ribose 5-phosphate + D-Xylulose 5-phosphate (R01641, EC 2.2.1.1). Catalysed by transketolase: tkt, JET14_17600, JET14_17605.
- D-Ribose 5-phosphate <=> 5-Phospho-alpha-D-ribose 1-diphosphate. ATP + D-Ribose 5-phosphate <=> AMP + 5-Phospho-alpha-D-ribose 1-diphosphate (R01049, EC 2.7.6.1). Catalysed by ribose-phosphate pyrophosphokinase: JET14_03890, JET14_21375.
- D-Ribose 5-phosphate <=> D-Ribulose 5-phosphate (R01056, EC 5.3.1.6). Catalysed by ribose 5-phosphate isomerase A: rpiA (JET14_11730).
- D-Glyceraldehyde 3-phosphate + Sedoheptulose 7-phosphate <=> D-Erythrose 4-phosphate + D-Fructose 6-phosphate. Sedoheptulose 7-phosphate + D-Glyceraldehyde 3-phosphate <=> D-Erythrose 4-phosphate + D-Fructose 6-phosphate (R08575, EC 2.2.1.2). Catalysed by transaldolase: tal (JET14_01125).
- D-Fructose 6-phosphate <=> D-Fructose 1,6-bisphosphate. Diphosphate + D-Fructose 6-phosphate <=> Orthophosphate + D-Fructose 1,6-bisphosphate (R00764, EC 2.7.1.90). Catalysed by diphosphate-dependent phosphofructokinase: JET14_06995.
- 2-Oxoadipate <=> Glutaryl-CoA. 2-Oxoadipate + CoA + NAD+ <=> Glutaryl-CoA + CO2 + NADH + H+ (R01933, EC 1.2.1.-). Catalysed by dihydrolipoyl dehydrogenase: JET14_05205, lpdA; 2-oxoglutarate dehydrogenase E2 component (dihydrolipoamide succinyltransferase): odhB.
- Indole <=> L-Tryptophan. L-Serine + Indole <=> L-Tryptophan + H2O (R00674, EC 4.2.1.20). Catalysed by tryptophan synthase alpha chain: JET14_00150; tryptophan synthase beta chain: trpB.
- L-Arginine <=> Urea + L-Ornithine. L-Arginine + H2O <=> L-Ornithine + Urea (R00551, EC 3.5.3.1). Catalysed by arginase: rocF (JET14_19095).
- Urea-1-carboxylate <=> CO2. Urea-1-carboxylate + H2O <=> 2 CO2 + 2 Ammonia (R00005, EC 3.5.1.54). Catalysed by allophanate hydrolase: JET14_18590.
- Agmatine <=> Putrescine. Agmatine + H2O <=> Putrescine + Urea (R01157, EC 3.5.3.11). Catalysed by agmatinase: JET14_20760.
- Prephenate <=> 3-(4-Hydroxyphenyl)pyruvate. Prephenate + NAD+ <=> 3-(4-Hydroxyphenyl)pyruvate + CO2 + NADH + H+ (R01728, EC 1.3.1.12). Catalysed by cyclohexadieny/prephenate dehydrogenase: JET14_02495.
- Isocitrate <=> Oxalosuccinate. Isocitrate + NADP+ <=> Oxalosuccinate + NADPH + H+ (R01899, EC 1.1.1.42). Catalysed by isocitrate dehydrogenase: JET14_09220.
- Oxalosuccinate <=> 2-Oxoglutarate. Oxalosuccinate <=> 2-Oxoglutarate + CO2 (R00268, EC 1.1.1.42). Catalysed by isocitrate dehydrogenase: JET14_09220.
- (S)-Malate <=> Fumarate. (S)-Malate <=> Fumarate + H2O (R01082, EC 4.2.1.2). Catalysed by fumarate hydratase, class II: fumC (JET14_11745).
- D-Glucose 1-phosphate <=> alpha-D-Glucose 6-phosphate (R00959, EC 5.4.2.2). Catalysed by phosphoglucomutase: JET14_06770.
- alpha-D-Glucose 6-phosphate <=> beta-D-Glucose 6-phosphate (R02739, EC 5.3.1.9). Catalysed by glucose-6-phosphate isomerase: pgi (JET14_01105).
- beta-D-Glucose 6-phosphate <=> D-Glucono-1,5-lactone 6-phosphate. beta-D-Glucose 6-phosphate + NADP+ <=> D-Glucono-1,5-lactone 6-phosphate + NADPH + H+ (R02736, EC 1.1.1.363, 1.1.1.49). Catalysed by glucose-6-phosphate 1-dehydrogenase: zwf (JET14_08130), zwf (JET14_16670).
- D-Glucono-1,5-lactone 6-phosphate <=> 6-Phospho-D-gluconate. D-Glucono-1,5-lactone 6-phosphate + H2O <=> 6-Phospho-D-gluconate (R02035, EC 3.1.1.31). Catalysed by 6-phosphogluconolactonase: pgl (JET14_16675).
- 6-Phospho-D-gluconate <=> D-Ribulose 5-phosphate. 6-Phospho-D-gluconate + NADP+ <=> D-Ribulose 5-phosphate + CO2 + NADPH + H+ (R01528, EC 1.1.1.44). Catalysed by 6-phosphogluconate dehydrogenase: gndA (JET14_07300), gnd (JET14_08125).
- 6-Phospho-D-gluconate <=> D-Ribulose 5-phosphate. 6-Phospho-D-gluconate + NAD+ <=> D-Ribulose 5-phosphate + CO2 + NADH + H+ (R10221, EC 1.1.1.343). Catalysed by 6-phosphogluconate dehydrogenase: gndA, gnd.
- beta-D-Glucose 6-phosphate <=> D-Glucono-1,5-lactone 6-phosphate. beta-D-Glucose 6-phosphate + NAD+ <=> D-Glucono-1,5-lactone 6-phosphate + NADH + H+ (R10907, EC 1.1.1.363). Catalysed by glucose-6-phosphate 1-dehydrogenase: zwf.
- alpha-D-Glucose 6-phosphate <=> beta-D-Fructose 6-phosphate (R02740, EC 5.3.1.9). Catalysed by glucose-6-phosphate isomerase: pgi.
- alpha-D-Glucose 6-phosphate <=> D-Fructose 6-phosphate (R13199, EC 5.3.1.9). Catalysed by glucose-6-phosphate isomerase: pgi.
- D-Glucose 1-phosphate <=> D-Glucose 6-phosphate (R08639, EC 5.4.2.2). Catalysed by phosphoglucomutase: JET14_06770.
- D-Glucose 6-phosphate <=> D-Glucose. ATP + D-Glucose <=> ADP + D-Glucose 6-phosphate (R00299, EC 2.7.1.2). Catalysed by glucokinase: JET14_01265; glucokinase: JET14_16960.
- D-Gluconic acid <=> 6-Phospho-D-gluconate. ATP + D-Gluconic acid <=> ADP + 6-Phospho-D-gluconate (R01737, EC 2.7.1.12). Catalysed by gluconokinase: JET14_00680.
- D-Glucose <=> D-Glucono-1,5-lactone. D-Glucose + Ubiquinone <=> D-Glucono-1,5-lactone + Ubiquinol (R06620, EC 1.1.5.2). Catalysed by quinoprotein glucose dehydrogenase: JET14_04675, JET14_08665.
- D-Glucose 6-phosphate <=> D-Fructose 6-phosphate (R00771, EC 5.3.1.9). Catalysed by glucose-6-phosphate isomerase: pgi.
- 1D-myo-Inositol 3-phosphate <=> myo-Inositol. 1D-myo-Inositol 3-phosphate + H2O <=> myo-Inositol + Orthophosphate (R01187, EC 3.1.3.25). Catalysed by myo-inositol-1(or 4)-monophosphatase: JET14_05040, JET14_07800, JET14_16340, JET14_17210.
- myo-Inositol <=> 2,4,6/3,5-Pentahydroxycyclohexanone. myo-Inositol + NAD+ <=> 2,4,6/3,5-Pentahydroxycyclohexanone + NADH + H+ (R01183, EC 1.1.1.18). Catalysed by myo-inositol 2-dehydrogenase / D-chiro-inositol 1-dehydrogenase: JET14_08025, iolG (JET14_08945).
- Starch <=> D-Glucose 1-phosphate. Starch + Orthophosphate <=> Amylose + D-Glucose 1-phosphate (R02111, EC 2.4.1.1). Catalysed by glycogen phosphorylase: JET14_06790.
- Starch <=> Maltose + Dextrin. Starch <=> Dextrin + Maltose (R02112, EC 3.2.1.1, 3.2.1.133). Catalysed by alpha-amylase: amyA (JET14_02545); cyclomaltodextrinase / maltogenic alpha-amylase / neopullulanase: JET14_19340.
- Maltodextrin <=> Maltose. Maltodextrin + H2O <=> Maltose (R11262, EC 3.2.1.1, 3.2.1.133). Catalysed by alpha-amylase: amyA; cyclomaltodextrinase / maltogenic alpha-amylase / neopullulanase: JET14_19340.
- L-Homoserine <=> O-Succinyl-L-homoserine. Succinyl-CoA + L-Homoserine <=> CoA + O-Succinyl-L-homoserine (R01777, EC 2.3.1.46). Catalysed by homoserine O-succinyltransferase/O-acetyltransferase: JET14_02250.
- Succinate <=> Succinyl-CoA. ATP + Succinate + CoA <=> ADP + Orthophosphate + Succinyl-CoA (R00405, EC 6.2.1.5). Catalysed by succinyl-CoA synthetase alpha subunit: sucD (JET14_05180); succinyl-CoA synthetase beta subunit: sucC (JET14_05175).
- Succinate <=> Fumarate. Quinone + Succinate <=> Hydroquinone + Fumarate (R02164, EC 1.3.5.1). Catalysed by succinate dehydrogenase flavoprotein subunit: JET14_05150; succinate dehydrogenase iron-sulfur subunit: JET14_05155; succinate dehydrogenase cytochrome b subunit: sdhC (JET14_05140); succinate dehydrogenase membrane anchor subunit: sdhD (JET14_05145).
- L-Threonine <=> Glycine. L-Threonine <=> Glycine + Acetaldehyde (R00751, EC 4.1.2.48). Catalysed by threonine aldolase: JET14_04005.
- L-Threonine <=> 2-Oxobutanoate. L-Threonine <=> 2-Oxobutanoate + Ammonia (R00996, EC 4.3.1.19). Catalysed by threonine dehydratase: ilvA.
- Penicillin <=> Penicilloic acid. Penicillin + H2O <=> Penicilloic acid (R06363, EC 3.5.2.6). Catalysed by beta-lactamase class A: JET14_13130.
- Fe-coproporphyrin III <=> Coproporphyrin III. Fe-coproporphyrin III + 2 H+ <=> Coproporphyrin III + Fe2+ (R11329, EC 4.99.1.9). Catalysed by protoporphyrin/coproporphyrin ferrochelatase: JET14_04045.
- Aminofructose 6-phosphate <=> Iminoerythrose 4-phosphate. Aminofructose 6-phosphate + D-Ribose 5-phosphate <=> Iminoerythrose 4-phosphate + Sedoheptulose 7-phosphate (R06590, EC 2.2.1.1). Catalysed by transketolase: tkt, JET14_17600, JET14_17605.
- AMP <=> ADP. ATP + AMP <=> 2 ADP (R00127, EC 2.7.4.3). Catalysed by adenylate kinase: JET14_06950.
- IMP <=> 1-(5'-Phosphoribosyl)-5-formamido-4-imidazolecarboxamide. IMP + H2O <=> 1-(5'-Phosphoribosyl)-5-formamido-4-imidazolecarboxamide (R01127, EC 3.5.4.10). Catalysed by phosphoribosylaminoimidazolecarboxamide formyltransferase / IMP cyclohydrolase: purH (JET14_02050).
- IMP <=> Xanthosine 5'-phosphate. IMP + NAD+ + H2O <=> Xanthosine 5'-phosphate + NADH + H+ (R01130, EC 1.1.1.205). Catalysed by IMP dehydrogenase: guaB (JET14_04750).
- Xanthosine 5'-phosphate <=> Xanthine. Xanthosine 5'-phosphate + Diphosphate <=> Xanthine + 5-Phospho-alpha-D-ribose 1-diphosphate (R02142, EC 2.4.2.22, 2.4.2.8). Catalysed by hypoxanthine phosphoribosyltransferase: hpt (JET14_02460); xanthine phosphoribosyltransferase: gpt (JET14_13965).
- Xanthosine 5'-phosphate <=> Xanthosine. Xanthosine 5'-phosphate + H2O <=> Xanthosine + Orthophosphate (R02719, EC 3.1.3.5). Catalysed by 5'/3'-nucleotidase: surE (JET14_07900); 5'-nucleotidase / UDP-sugar diphosphatase: JET14_04050.
- Xanthosine <=> Xanthine. Xanthosine + Orthophosphate <=> Xanthine + alpha-D-Ribose 1-phosphate (R02297, EC 2.4.2.1). Catalysed by purine-nucleoside phosphorylase: JET14_03420.
- L-Asparagine <=> L-Aspartate. L-Asparagine + H2O <=> L-Aspartate + Ammonia (R00485, EC 3.5.1.1). Catalysed by L-asparaginase / beta-aspartyl-peptidase: JET14_03040.
- Sulfate <=> Adenylyl sulfate. ATP + Sulfate <=> Diphosphate + Adenylyl sulfate (R00529, EC 2.7.7.4). Catalysed by bifunctional enzyme CysN/CysC: cysN (JET14_10165); sulfate adenylyltransferase subunit 2: cysD (JET14_10170).
- L-Asparagine <=> L-Aspartate. ATP + L-Aspartate + L-Glutamine + H2O <=> AMP + Diphosphate + L-Asparagine + L-Glutamate (R00578, EC 6.3.5.4). Catalysed by asparagine synthase (glutamine-hydrolysing): JET14_05570.
- N-Acetylornithine <=> L-Ornithine. N-Acetylornithine + H2O <=> Acetate + L-Ornithine (R00669, EC 3.5.1.16). Catalysed by acetylornithine deacetylase: argE (JET14_01950).
- Ethanol <=> Acetaldehyde. Ethanol + NAD+ <=> Acetaldehyde + NADH + H+ (R00754, EC 1.1.1.1). Catalysed by S-(hydroxymethyl)glutathione dehydrogenase / alcohol dehydrogenase: JET14_10240; acetaldehyde dehydrogenase / alcohol dehydrogenase: adhE (JET14_02275).
- 5-Phosphoribosylamine <=> 5-Phospho-alpha-D-ribose 1-diphosphate. 5-Phosphoribosylamine + Diphosphate + L-Glutamate <=> L-Glutamine + 5-Phospho-alpha-D-ribose 1-diphosphate + H2O (R01072, EC 2.4.2.14). Catalysed by amidophosphoribosyltransferase: JET14_09005.
- L-Leucine <=> 4-Methyl-2-oxopentanoate. L-Leucine + 2-Oxoglutarate <=> 4-Methyl-2-oxopentanoate + L-Glutamate (R01090, EC 2.6.1.42). Catalysed by branched-chain amino acid aminotransferase: JET14_14640, JET14_15415.
- alpha-D-Glucose <=> beta-D-Glucose (R01602, EC 5.1.3.3). Catalysed by aldose 1-epimerase: JET14_02245, JET14_08010.
- beta-D-Glucose <=> beta-D-Glucose 6-phosphate. ATP + beta-D-Glucose <=> ADP + beta-D-Glucose 6-phosphate (R01600, EC 2.7.1.2). Catalysed by glucokinase: JET14_01265; glucokinase: JET14_16960.
- Apo-[acyl-carrier protein] <=> Acyl-carrier protein. CoA + Apo-[acyl-carrier protein] <=> Adenosine 3',5'-bisphosphate + Acyl-carrier protein (R01625, EC 2.7.8.7). Catalysed by holo-[acyl-carrier protein] synthase: JET14_10790.
- alpha-D-Glucose <=> alpha-D-Glucose 6-phosphate. ATP + alpha-D-Glucose <=> ADP + alpha-D-Glucose 6-phosphate (R01786, EC 2.7.1.2). Catalysed by glucokinase: JET14_01265; glucokinase: JET14_16960.
- N-Acetylornithine <=> N-Acetyl-L-glutamate 5-semialdehyde. N-Acetylornithine + 2-Oxoglutarate <=> N-Acetyl-L-glutamate 5-semialdehyde + L-Glutamate (R02283, EC 2.6.1.11). Catalysed by acetylornithine/N-succinyldiaminopimelate aminotransferase: JET14_16850.
- Bilirubin beta-diglucuronide <=> D-Urobilinogen. Bilirubin beta-diglucuronide + 2 H2O + 3 Reduced acceptor <=> D-Urobilinogen + 2 D-Glucuronate + 3 Acceptor (R04979, EC 3.2.1.31). Catalysed by beta-glucuronidase: JET14_02370.
- Prunasin <=> Mandelonitrile. Prunasin + H2O <=> Mandelonitrile + D-Glucose (R02558, EC 3.2.1.21). Catalysed by beta-glucosidase: JET14_19685; beta-glucosidase: JET14_19060.
- (R,R)-Butane-2,3-diol <=> (R)-Acetoin. (R,R)-Butane-2,3-diol + NAD+ <=> (R)-Acetoin + NADH + H+ (R02946, EC 1.1.1.4). Catalysed by meso-butanediol dehydrogenase / (S,S)-butanediol dehydrogenase / diacetyl reductase: JET14_03100, JET14_03525, JET14_17425.
- Prunasin <=> Amygdalin. Prunasin + D-Glucose <=> Amygdalin + H2O (R02985, EC 3.2.1.21). Catalysed by beta-glucosidase: JET14_19685; beta-glucosidase: JET14_19060.
- (S)-3-Hydroxybutanoyl-CoA <=> Crotonoyl-CoA. (S)-3-Hydroxybutanoyl-CoA <=> Crotonoyl-CoA + H2O (R03026, EC 4.2.1.150). Catalysed by short-chain-enoyl-CoA hydratase: JET14_00060.
- (S,S)-Butane-2,3-diol <=> (S)-Acetoin. (S,S)-Butane-2,3-diol + NAD+ <=> (S)-Acetoin + NADH + H+ (R03707, EC 1.1.1.76). Catalysed by meso-butanediol dehydrogenase / (S,S)-butanediol dehydrogenase / diacetyl reductase: JET14_03100, JET14_03525, JET14_17425.
- 5-Phosphoribosylamine <=> 5'-Phosphoribosylglycinamide. ATP + 5-Phosphoribosylamine + Glycine <=> ADP + Orthophosphate + 5'-Phosphoribosylglycinamide (R04144, EC 6.3.4.13). Catalysed by phosphoribosylamine---glycine ligase: purD (JET14_18020).
- 5'-Phosphoribosylglycinamide <=> 5'-Phosphoribosyl-N-formylglycinamide. 10-Formyltetrahydrofolate + 5'-Phosphoribosylglycinamide <=> Tetrahydrofolate + 5'-Phosphoribosyl-N-formylglycinamide (R04325, EC 2.1.2.2). Catalysed by phosphoribosylglycinamide formyltransferase 1: JET14_16435.
- 5'-Phosphoribosyl-N-formylglycinamide <=> 2-(Formamido)-N1-(5'-phosphoribosyl)acetamidine. ATP + 5'-Phosphoribosyl-N-formylglycinamide + L-Glutamine + H2O <=> ADP + Orthophosphate + 2-(Formamido)-N1-(5'-phosphoribosyl)acetamidine + L-Glutamate (R04463, EC 6.3.5.3). Catalysed by phosphoribosylformylglycinamidine synthase subunit PurS: purS (JET14_09915); phosphoribosylformylglycinamidine synthase subunit PurQ / glutaminase: purQ; phosphoribosylformylglycinamidine synthase subunit PurL: purL (JET14_07345).
- 2-(Formamido)-N1-(5'-phosphoribosyl)acetamidine <=> Aminoimidazole ribotide. ATP + 2-(Formamido)-N1-(5'-phosphoribosyl)acetamidine <=> ADP + Orthophosphate + Aminoimidazole ribotide (R04208, EC 6.3.3.1). Catalysed by phosphoribosylformylglycinamidine cyclo-ligase: JET14_16430.
- Aminoimidazole ribotide <=> 5-Carboxyamino-1-(5-phospho-D-ribosyl)imidazole. ATP + Aminoimidazole ribotide + HCO3- <=> ADP + Orthophosphate + 5-Carboxyamino-1-(5-phospho-D-ribosyl)imidazole (R07404, EC 6.3.4.18). Catalysed by 5-(carboxyamino)imidazole ribonucleotide synthase: JET14_01390.
- 5-Carboxyamino-1-(5-phospho-D-ribosyl)imidazole <=> 1-(5-Phospho-D-ribosyl)-5-amino-4-imidazolecarboxylate (R07405, EC 5.4.99.18). Catalysed by 5-(carboxyamino)imidazole ribonucleotide mutase: purE (JET14_01385).
- 1-(5-Phospho-D-ribosyl)-5-amino-4-imidazolecarboxylate <=> 1-(5'-Phosphoribosyl)-5-amino-4-(N-succinocarboxamide)-imidazole. ATP + 1-(5-Phospho-D-ribosyl)-5-amino-4-imidazolecarboxylate + L-Aspartate <=> ADP + Orthophosphate + 1-(5'-Phosphoribosyl)-5-amino-4-(N-succinocarboxamide)-imidazole (R04591, EC 6.3.2.6). Catalysed by phosphoribosylaminoimidazole-succinocarboxamide synthase: JET14_09910, JET14_17810.
- 1-(5'-Phosphoribosyl)-5-amino-4-(N-succinocarboxamide)-imidazole <=> 1-(5'-Phosphoribosyl)-5-amino-4-imidazolecarboxamide. 1-(5'-Phosphoribosyl)-5-amino-4-(N-succinocarboxamide)-imidazole <=> Fumarate + 1-(5'-Phosphoribosyl)-5-amino-4-imidazolecarboxamide (R04559, EC 4.3.2.2). Catalysed by adenylosuccinate lyase: JET14_12445.
- 1-(5'-Phosphoribosyl)-5-amino-4-imidazolecarboxamide <=> 1-(5'-Phosphoribosyl)-5-formamido-4-imidazolecarboxamide. 10-Formyltetrahydrofolate + 1-(5'-Phosphoribosyl)-5-amino-4-imidazolecarboxamide <=> Tetrahydrofolate + 1-(5'-Phosphoribosyl)-5-formamido-4-imidazolecarboxamide (R04560, EC 2.1.2.3). Catalysed by phosphoribosylaminoimidazolecarboxamide formyltransferase / IMP cyclohydrolase: purH.
- 2-Octaprenyl-6-methoxy-1,4-benzoquinone <=> 2-Octaprenyl-3-methyl-6-methoxy-1,4-benzoquinone. 2-Octaprenyl-6-methoxy-1,4-benzoquinone + S-Adenosyl-L-methionine <=> 2-Octaprenyl-3-methyl-6-methoxy-1,4-benzoquinone + S-Adenosyl-L-homocysteine (R04990). Catalysed by demethylmenaquinone methyltransferase / 2-methoxy-6-polyprenyl-1,4-benzoquinol methylase: ubiE.
- 2-Octaprenyl-3-methyl-5-hydroxy-6-methoxy-1,4-benzoquinone <=> Ubiquinone-8. 2-Octaprenyl-3-methyl-5-hydroxy-6-methoxy-1,4-benzoquinone + S-Adenosyl-L-methionine <=> Ubiquinone-8 + S-Adenosyl-L-homocysteine (R05614, EC 2.1.1.64). Catalysed by 2-polyprenyl-6-hydroxyphenyl methylase / 3-demethylubiquinone-9 3-methyltransferase: ubiG.
- dTDP-6-deoxy-beta-L-talose <=> dTDP-L-rhamnose (R10279, EC 5.1.3.25). Catalysed by dTDP-L-rhamnose 4-epimerase: JET14_08450.
- meso-2,3-Butanediol <=> (R)-Acetoin. meso-2,3-Butanediol + NAD+ <=> (R)-Acetoin + NADH + H+ (R10505, EC 1.1.1.-). Catalysed by meso-butanediol dehydrogenase / (S,S)-butanediol dehydrogenase / diacetyl reductase: JET14_03100, JET14_03525, JET14_17425.
- UDP-glucose <=> D-Glucose 1-phosphate. UTP + D-Glucose 1-phosphate <=> Diphosphate + UDP-glucose (R00289, EC 2.7.7.9). Catalysed by UTP--glucose-1-phosphate uridylyltransferase: galU (JET14_04020).
- D-Fructose <=> D-Fructose 6-phosphate. ATP + D-Fructose <=> ADP + D-Fructose 6-phosphate (R00760, EC 2.7.1.4). Catalysed by fructokinase: JET14_17910.
- Sucrose <=> D-Fructose. Sucrose + H2O <=> D-Fructose + D-Glucose (R00801, EC 3.2.1.20, 3.2.1.26). Catalysed by alpha-glucosidase: JET14_02350, JET14_04965, JET14_16695; beta-fructofuranosidase: JET14_18460.
- Links UDP-glucose and UDP-6-sulfoquinovose. UDP-glucose + Sulfite <=> UDP-6-sulfoquinovose + H2O (R05775, EC 3.13.1.1). Catalysed by UDP-sulfoquinovose synthase: JET14_06480.
- Prephytoene diphosphate <=> all-trans-Phytoene + Diphosphate (R07270, EC 2.5.1.32). Catalysed by 15-cis-phytoene synthase: JET14_07935.
- Enzyme N6-(dihydrolipoyl)lysine + NAD+ <=> Enzyme N6-(lipoyl)lysine + NADH + H+ (R07618, EC 1.8.1.4). Catalysed by dihydrolipoyl dehydrogenase: JET14_05205, lpdA.

Other genes on the map:
- JET14_16200: pyruvate, phosphate dikinase [K01006; EC 2.7.9.1]
- plsX (JET14_05865): phosphate acyltransferase PlsX [K03621; EC 2.3.1.274]
- JET14_16895: SCP2 sterol-binding domain-containing protein [K24843]

Modules complete in this genome:
- Valine/isoleucine biosynthesis, pyruvate => valine / 2-oxobutanoate => isoleucine (M00019)
- Cysteine biosynthesis, serine => cysteine (M00021)
- Shikimate pathway, phosphoenolpyruvate + erythrose-4P => chorismate (M00022)
- Tryptophan biosynthesis, chorismate => tryptophan (M00023)
- Histidine biosynthesis, PRPP => histidine (M00026)
- Glyoxylate cycle (M00012)
- Threonine biosynthesis, aspartate => homoserine => threonine (M00018)
- Leucine biosynthesis, 2-oxoisovalerate => 2-oxoisocaproate (M00432)
- dTDP-L-Rha biosynthesis, Glc-1P => dTDP-L-Rha (M00793)
